MetaCyc:phytyl diphosphate biosynthesis in an organism or community that the file does not name
Subsystem of Model Exported from COBRA Toolbox (emilpaulitz/PCM), a genome-scale metabolic model of an organism or community that the file does not name. It holds 3 reactions and 10 genes.

reaction | equation | compartment | EC | gene rule | PMID
R08755: tetrahydrogeranylgeranyl-diphosphate:NADP+ oxidoreductase | NADPH + H+, proton + Dihydrogeranylgeranyl diphosphate => NADP+ + Tetrahydrogeranylgeranyl diphosphate | chloroplast | 1.3.1.- | At1g03630 or At1g15710 or At2g05990 or At4g13010 or At1g23740 or At1g74470 or At4g27440 or At3g17810 or At5g54190 or At5g18660 | -
R08756: phytyl-diphosphate:NADP+ oxidoreductase | NADPH + Tetrahydrogeranylgeranyl diphosphate => NADP+ + 2 H+, proton + [PR010401] Phytyl_diphosphate | chloroplast | 1.3.1.- | At1g03630 or At1g15710 or At2g05990 or At4g13010 or At1g23740 or At1g74470 or At4g27440 or At3g17810 or At5g54190 or At5g18660 | -
R08754: dihydrogeranylgeranyl-diphosphate:NADP+ oxidoreductase | NADPH + 4 H+, proton + Geranylgeranyl_diphosphate => NADP+ + Dihydrogeranylgeranyl diphosphate | chloroplast | 1.3.1.- | At1g03630 or At1g15710 or At2g05990 or At4g13010 or At1g23740 or At1g74470 or At4g27440 or At3g17810 or At5g54190 or At5g18660 | -

Genes: At1g03630, At1g15710, At2g05990, At4g13010, At1g23740, At1g74470, At4g27440, At3g17810, At5g54190, At5g18660